Bacterial secretion system - Enterococcus faecalis 7L76
KEGG pathway ene03070
Organism: Enterococcus faecalis 7L76 (Prokaryotes > Bacteria > Bacilli > Enterococcus)
Genes are placed on KEGG's reference pathway by orthology. The organism may not use every step.
Class: Environmental Information Processing > Membrane transport

## Genes
  ENT_18930: protein translocase subunit secE/sec61 gamma [K03073]
  ENT_17940: protein translocase, SecG subunit [K03075]
  ENT_21910: protein translocase subunit yajC [K03210]
  ENT_11790: protein translocase subunit secA [K03070; EC 7.4.2.8]
  ENT_28420: signal recognition particle-docking protein FtsY [K03110]
  ENT_11070: signal recognition particle subunit FFH/SRP54 (srp54) [K03106; EC 3.6.5.4]
  ENT_03460: Type IV secretory pathway, VirD4 components [K03205; EC 7.4.2.8]
